One subsystem of Lactobacillus rhamnosus strain Lr140 (Tjmoutinho/Lactobacillus), a genome-scale metabolic model of Lacticaseibacillus rhamnosus: 3 reactions and 1 gene.
The model file names no subsystems; reactions are grouped by the subsystem or pathway that their identifiers have in BiGG, VMH, KEGG or MetaCyc, so a group may be only a fragment of its pathway.

1. rxn07875, EC 1.2.1.-, 1.2.1.86
   H2O + NAD + Geranial <=> NADH + 2 H+ + Geranic acid  (cytosol)
   Genes: 47715__SBML_DOT\SBML_DOT__peg_._3250

2. rxn07876, EC 1.2.1.-
   H2O + NAD + (R)-(+)-Citronellal <=> NADH + 2 H+ + Citronellate  (cytosol)
   Genes: 47715__SBML_DOT\SBML_DOT__peg_._3250

3. rxn07885, EC 1.2.1.-
   H2O + NAD + (S)-(-)-Citronellal <=> NADH + 2 H+ + Citronellate  (cytosol)
   Genes: 47715__SBML_DOT\SBML_DOT__peg_._3250

Subsystem: Geraniol degradation